EMBL GEMs Pseudomonas fluorescens F113: Transport, Outer Membrane
Organism: Pseudomonas fluorescens F113
33 reactions and 13 genes.
The model file names no subsystems; reactions are grouped by the subsystem or pathway that their identifiers have in BiGG, VMH, KEGG or MetaCyc, so a group may be only a fragment of its pathway.

1. 1,4-alpha-D-glucan transport via diffusion (extracellular to periplasm) irreversible (14GLUCANtexi), EC 2.4.1.161
   1,4-alpha-D-glucan [extracellular space] → 1,4-alpha-D-glucan [periplasm]
   Genes: WP_014336716.1

2. Ketogluconate transport via diffusion  extracellular to periplasm (2DHGLCNtex)
   2-Dehydro-D-gluconate [extracellular space] ⇌ 2-Dehydro-D-gluconate [periplasm]

3. 3,4DHBZt2 (3_4DHBZt2)
   3,4-Dihydroxybenzoate [extracellular space] ⇌ 3,4-Dihydroxybenzoate [periplasm]
   Genes: WP_014335950.1

4. DHCINM transport via diffusion  extracellular to periplasm (34DHCINMtex)
   3,4-Dihydroxy-trans-cinnamate [extracellular space] ⇌ 3,4-Dihydroxy-trans-cinnamate [periplasm]

5. 3-methylbutanoic acid transport via diffusion (extracellular to periplasm) (3MBtex)
   3-Methylbutanoic acid [extracellular space] ⇌ 3-Methylbutanoic acid [periplasm]
   Genes: WP_014339473.1 or WP_041475763.1

6. 3OXOADPt LPAREN ex RPAREN (3OXOADPt_ex)
   3-Oxoadipate [extracellular space] ⇌ 3-Oxoadipate [periplasm]

7. 4-Hydroxybenzoate transport (extracellular) (4HBZtex)
   4-Hydroxybenzoate [extracellular space] ⇌ 4-Hydroxybenzoate [periplasm]
   Genes: WP_014339473.1 or WP_041475763.1

8. Adenosine transport via diffusion (extracellular to periplasm) (ADNtex)
   Adenosine [extracellular space] ⇌ Adenosine [periplasm]
   Genes: WP_014339251.1

9. Arsenate transporter (extracellular to periplasm) (ASO4tex)
   Arsenate [extracellular space] ⇌ Arsenate [periplasm]
   Genes: WP_014339473.1 or WP_041475763.1

10. Benzaldehyde transport via diffusion (Extra-organism to periplasm) (BZALtex)
   Benzaldehyde [periplasm] ⇌ Benzaldehyde [extracellular space]
   Genes: WP_014339473.1 or WP_041475763.1

11. Benzoate transport via diffusion (extracellular to periplasm) (BZtex)
   Benzoate [extracellular space] ⇌ Benzoate [periplasm]
   Genes: WP_014338341.1 or WP_014339473.1 or WP_041475763.1

12. CHOLS LPAREN ex RPAREN (CHOLS_ex)
   Choline sulfate [extracellular space] ⇌ Choline sulfate [periplasm]
   Genes: cysM

13. Conyferyl alcohol transport via diffusion  extracellular to periplasm (CONFRLtex)
   Coniferol [extracellular space] ⇌ Coniferol [periplasm]

14. Fatty acid (dodecanoate) transport via facilitated irreversible diffusion (extracellular to periplasm) (DDCAtexi)
   Dodecanoate (n-C12:0) [extracellular space] → Dodecanoate (n-C12:0) [periplasm]
   Genes: WP_014339718.1

15. Guanine transport via diffusion (extracellular to periplasm) (GUAtex)
   Guanine [extracellular space] ⇌ Guanine [periplasm]
   Genes: WP_014339251.1 or WP_014339473.1 or WP_041475763.1

16. Hexadecanoate transport via facilitated irreversible diffusion (extracellular to periplasm) (HDCAtexi)
   Hexadecanoate (n-C16:0) [extracellular space] → Hexadecanoate (n-C16:0) [periplasm]
   Genes: WP_014339718.1

17. Hexadecenoate transport via facilitated irreversible diffusion (extracellular to periplasm) (HDCEAtexi)
   Hexadecenoate (n-C16:1) [extracellular space] → Hexadecenoate (n-C16:1) [periplasm]
   Genes: WP_014339718.1

18. 4-hydroxyphenylacetate transport via diffusion (extracellular to periplasm) (HPAtex)
   4-Hydroxyphenylacetate [extracellular space] ⇌ 4-Hydroxyphenylacetate [periplasm]
   Genes: WP_014337875.1

19. Isobutyrate transport via diffusion (extracellular to periplasm) (IBTtex)
   Isobutyrate [extracellular space] ⇌ Isobutyrate [periplasm]
   Genes: WP_014339473.1 or WP_041475763.1

20. Inosine transport via diffusion (extracellular to periplasm) (INStex)
   Inosine [extracellular space] ⇌ Inosine [periplasm]
   Genes: WP_014339251.1

21. MaltoseMaltotriose transport via diffusion (extracellular to periplasm) irreversible (MALTtexi)
   Maltose [extracellular space] → Maltose [periplasm]
   Genes: WP_014336716.1

22. Octadecanoate transport via facilitated irreversible diffusion (extracellular to periplasm) (OCDCAtexi)
   Octadecanoate (n-C18:0) [extracellular space] → Octadecanoate (n-C18:0) [periplasm]
   Genes: WP_014339718.1

23. Octadecenoate (n-C18:1) transport via facilitated irreversible diffusion (extracellular to periplasm) (OCDCEAtexi)
   Octadecenoate (n-C18:1) [extracellular space] → Octadecenoate (n-C18:1) [periplasm]
   Genes: WP_014339718.1

24. Oxalate:Formate antiporter (extracellular to periplasm) (OXFOtex)
   Oxalate [extracellular space] ⇌ Oxalate [periplasm]
   Genes: WP_014339473.1 or WP_041475763.1

25. T4HCINNM transport via diffusion  extracellular to periplasm (T4HCINNMtex)
   Trans 4 Hydroxycinnamate [extracellular space] ⇌ Trans 4 Hydroxycinnamate [periplasm]

26. Toluene  outer membrane porin transport (TOLtex)
   Toluene [extracellular space] ⇌ Toluene [periplasm]
   Genes: WP_014339473.1 or WP_041475763.1

27. Tetradecanoate transport via facilitated irreversible diffusion (extracellular to periplasm) (TTDCAtexi)
   Tetradecanoate (n-C14:0) [extracellular space] → Tetradecanoate (n-C14:0) [periplasm]
   Genes: WP_014339718.1

28. Tetradecenoate transport via facilitated irreversible diffusion (extracellular to periplasm) (TTDCEAtexi)
   Tetradecenoate (n-C14:1) [extracellular space] → Tetradecenoate (n-C14:1) [periplasm]
   Genes: WP_014339718.1

29. Uridine transport via diffusion (extracellular to periplasm) (URItex)
   Uridine [extracellular space] ⇌ Uridine [periplasm]
   Genes: WP_014339251.1

30. Novobiocin transport via diffusion (extracellular to periplasm) (NOVBCNtex)
   Novobiocin [extracellular space] ⇌ Novobiocin [periplasm]
   Genes: none (spontaneous)

31. Novobiocin transport via TolC system (NOVBCNtpp)
   H+ [periplasm] + Novobiocin [periplasm] → H+ [cytosol] + Novobiocin [extracellular space]
   Genes: (WP_014336270.1 and WP_014336971.1 and WP_014336972.1) or (WP_014336270.1 and WP_014336972.1 and WP_014337614.1)

32. Rifampin transport via diffusion (extracellular to periplasm) (RFAMPtex)
   Rifampin [extracellular space] ⇌ Rifampin [periplasm]
   Genes: none (spontaneous)

33. Rifampin transport via TolC system (RFAMPtpp)
   H+ [periplasm] + Rifampin [periplasm] → H+ [cytosol] + Rifampin [extracellular space]
   Genes: (WP_014336270.1 and WP_014336971.1 and WP_014336972.1) or (WP_014336270.1 and WP_014336972.1 and WP_014337614.1)